Aminobenzoate degradation in Chlamydia trachomatis L2c
Subsystem of 887712.6 (emmamglass/PATHGENN), a genome-scale metabolic model of Chlamydia trachomatis L2c. It holds 4 reactions and 5 genes.
The model file names no subsystems; reactions are grouped by the subsystem or pathway that their identifiers have in BiGG, VMH, KEGG or MetaCyc, so a group may be only a fragment of its pathway.
The model names genes by KEGG entries, such as lagg:B0E33_10030. These are probably homologs, not this organism's own genes.

1. Acylamide aminohydrolase (rxn03869_c), EC 3.5.1.4
   Benzamide + H2O => Benzoate + NH3  (cytosol)
   Genes: lagg:B0E33_10030

2. 4-Hydroxybenzoate Carboxy-Lyase (Phenol-Forming) (rxn00921_c), EC 4.1.1.61
   4-Hydroxybenzoate + H+ => Phenol + CO2  (cytosol)
   Genes: cta:CTA_0240 or ctb:CTL0340

3. vanillin:NAD oxidoreductase (rxn03969_c), EC 1.2.1.67
   Vanillin + H2O + NAD <=> Vanillate + NADH + 2 H+  (cytosol)
   Genes: phr:C6569_00880

4. vanillate:oxygen oxidoreductase (demethylating) (rxn03586_c), EC 1.14.13.82
   NADH + O2 + H+ + Vanillate => Formaldehyde + Protocatechuate + H2O + NAD  (cytosol)
   Genes: mme:Marme_1173